Aminosugar metabolism in Actinomyces sp ph3
Subsystem of AGORA2 Actinomyces sp ph3, a genome-scale metabolic model of Actinomyces sp ph3, version 2.01. It holds 12 reactions and 10 genes.

1. N-Acetylglucosamine 2-Epimerase (ACGAM2E), EC 5.1.3.8
   N-acetyl-D-glucosamine <-> N-acetyl-D-mannosamine  (cytosol)
   Genes: HGAS_RS03140 or HGAS_RS04035

2. N-acetylgalactosamine-6-phosphate amidohydrolase (AGDC2), EC 3.5.1.25
   N-Acetyl-D-galactosamine 6-phosphate + Water -> Acetate + D-galactosamine-6-phosphate  (cytosol)
   Genes: HGAS_RS01355

3. N-acetylmannosamine 6-phosphate epimerase (AMANAPEr), EC 5.1.3.9
   N-acetyl-D-mannosamine 6-phosphate(2-) <-> N-acetyl-D-glucosamine 6-phosphate(2-)  (cytosol)
   Genes: HGAS_RS06160

4. N-Acetylglucosamine-6-Phosphate Deacetylase (AGDC), EC 3.5.1.25
   N-acetyl-D-glucosamine 6-phosphate(2-) + Water -> Acetate + D-Glucosamine 6-phosphate  (cytosol)
   Genes: HGAS_RS01355

5. Glucosamine-6-Phosphate Deaminase (G6PDA), EC 3.5.99.6
   D-Glucosamine 6-phosphate + Water -> D-Fructose 6-phosphate + Ammonium  (cytosol)
   Genes: HGAS_RS02060 or HGAS_RS05920

6. Glutamine-Fructose-6-Phosphate Transaminase (GF6PTA), EC 2.6.1.16
   D-Fructose 6-phosphate + L-glutamine -> D-Glucosamine 6-phosphate + L-glutamate  (cytosol)
   Genes: HGAS_RS05350

7. UDP-N-Acetylglucosamine Diphosphorylase (UAGDP), EC 2.7.7.23
   N-Acetyl-D-glucosamine 1-phosphate + proton + UTP -> Diphosphate + UDP-N-acetyl-alpha-D-glucosamine(2-)  (cytosol)
   Genes: HGAS_RS07875 and HGAS_RS07875

8. UDP-N-acetylglucosamine 2-epimerase (UAG2E), EC 5.1.3.14
   UDP-N-acetyl-alpha-D-glucosamine(2-) <-> UDP-N-acetyl-D-mannosamine  (cytosol)

9. beta-1,4-N-acetylmannosaminyltransferase (UACMAMAT), EC 2.4.1.187
   UDP-N-acetyl-D-mannosamine + Undecaprenyl diphospho N-acetyl-glucosamine <-> N-Acetyl-beta-D-mannosaminyl-1,4-N-acetyl-D- glucosaminyldiphosphoundecaprenol + proton + UDP  (cytosol)

10. UDP-N-Acetylglucosamine 4-Epimerase (UAG4E), EC 5.1.3.7
   UDP-N-acetyl-alpha-D-glucosamine(2-) <-> UDP-N-acetyl-D-galactosamine(2-)  (cytosol)

11. UDP-N-acetylglucosamine 1-carboxyvinyltransferase (EC 2.5.1.7) (UAGCVT_r)
   Phosphoenolpyruvate + UDP-N-acetyl-alpha-D-glucosamine(2-) <-> hydrogenphosphate + UDP-N-acetyl-3-O-(1-carboxyvinyl)-D-glucosamine  (cytosol)
   Genes: HGAS_RS02250

12. UDPgalactopyranose mutase (UDPGALM), EC 5.4.99.9
   UDP-D-galactose(2-) -> UDP-D-galacto-1,4-furanose  (cytosol)
   Genes: HGAS_RS01755

Genes: HGAS_RS03140, HGAS_RS04035, HGAS_RS01355, HGAS_RS06160, HGAS_RS02060, HGAS_RS05920, HGAS_RS05350, HGAS_RS02250, HGAS_RS07875, HGAS_RS01755